Generated from the BioCyc Pathway/Genome Database Methylococcus capsulatus Bath (xinlia/BuildGEM): adenosylcobalamin biosynthesis II (aerobic)
Organism: an organism or community that the file does not name
7 reactions and 7 genes.
The model file names no subsystems; reactions are grouped by the subsystem or pathway that their identifiers have in BiGG, VMH, KEGG or MetaCyc, so a group may be only a fragment of its pathway.

1. (S)-4-Amino-5-oxopentanoate 4,5-aminomutase (GSAAMINOTRANS-RXN), EC 5.4.3.8
   (S)-4-amino-5-oxopentanoate ⇌ 5-aminolevulinate  (CCO-CYTOSOL)
   Genes: MCA0054
   Rhea 14265; KEGG R02272

2. 5-Aminolevulinate hydro-lyase(adding 5-aminolevulinate and (PORPHOBILSYNTH-RXN), EC 4.2.1.24
   2 5-aminolevulinate ⇌ H+ + 2 H2O + porphobilinogen  (CCO-CYTOSOL)
   Genes: MCA2793
   Rhea 24064; KEGG R00036

3. Porphobilinogen ammonia-lyase (polymerizing) (OHMETHYLBILANESYN-RXN), EC 2.5.1.61
   4 porphobilinogen + H2O → preuroporphyrinogen + 4 ammonium  (CCO-CYTOSOL)
   Genes: MCA3060
   Rhea 13185; KEGG R00084

4. Hydroxymethylbilane hydro-lyase(cyclizing) (UROGENIIISYN-RXN), EC 4.2.1.75
   preuroporphyrinogen ⇌ uroporphyrinogen-III + H2O  (CCO-CYTOSOL)
   Genes: MCA3061
   Rhea 18965; KEGG R03165

5. rxn04386 (RXN-8626), EC 2.7.1.177
   L-threonine + ATP → L-threonine 3-O-phosphate + ADP + H+  (CCO-CYTOSOL)
   Rhea 33708; KEGG R06531

6. adenosylcobyric acid synthase (glutamine-hydrolysing) (R345-RXN), EC 6.3.5.10
   adenosyl-cob(III)yrinate a,c-diamide + 4 L-glutamine + 4 ATP + 4 H2O → 4 H+ + 4 L-glutamate + adenosylcobyrate + 4 ADP + 4 phosphate  (CCO-CYTOSOL)
   Genes: MCA2304
   Rhea 23256; KEGG R05225

7. adenosylcobyric acid:(R)-1-aminopropan-2-yl phosphate ligase (RXN-6261), EC 6.3.1.10
   ATP + adenosylcobyrate + (R)-1-amino-2-propanol O-2-phosphate → ADP + adenosyl-cobinamide phosphate + phosphate + H+  (CCO-CYTOSOL)
   Genes: MCA2288 or MCA2287
   Rhea 21897; KEGG R06529

Genes: MCA2793, MCA0054, MCA3061, MCA2304, MCA2288, MCA2287, MCA3060